# Biosynthesis of unsaturated fatty acids - rtea
KEGG pathway rtea01040
Organism: rtea
The steps and any description are KEGG's general ones. This genome's genes are matched to them by orthology.
Class: Metabolism > Lipid metabolism

Reactions:
- Palmitoyl-CoA => Hexadecanoic acid. Palmitoyl-CoA + H2O <=> CoA + Hexadecanoic acid (R01274, EC 3.1.2.2, 3.1.2.-). Catalysed by acyl-CoA thioesterase I: HK414_15370; acyl-CoA thioesterase: HK414_21415.
